Pathway: Fatty acid metabolism - Heyndrickxia oleronia
KEGG pathway bou01212
Organism: Heyndrickxia oleronia (Prokaryotes > Bacteria > Bacilli > Heyndrickxia)
Projected from a reference pathway through KEGG orthologs, so not all of it need apply to this organism.
Class: Pathway map

## Fatty acid biosynthesis, elongation (module M00083, complete in this genome)
1) Acetyl-[acyl-carrier protein] + Malonyl-[acyl-carrier protein] => Acetoacetyl-[acp]. Acetyl-[acyl-carrier protein] + Malonyl-[acyl-carrier protein] <=> Acetoacetyl-[acp] + CO2 + Acyl-carrier protein (R04355, EC 2.3.1.179). Catalysed by 3-oxoacyl-[acyl-carrier-protein] synthase II: fabF (I5818_14840), fabF (I5818_17395).
2) Acetoacetyl-[acp] => (3R)-3-Hydroxybutanoyl-[acyl-carrier protein]. (3R)-3-Hydroxybutanoyl-[acyl-carrier protein] + NADP+ <=> Acetoacetyl-[acp] + NADPH + H+ (R04533, EC 1.1.1.100). Catalysed by 3-oxoacyl-[acyl-carrier protein] reductase: I5818_02780, I5818_09920, I5818_15455, fabG (I5818_15975), I5818_16845, fabG (I5818_17575), I5818_18475, I5818_18975, I5818_20080, I5818_20415, I5818_22800.
3) (3R)-3-Hydroxybutanoyl-[acyl-carrier protein] => But-2-enoyl-[acyl-carrier protein]. (3R)-3-Hydroxybutanoyl-[acyl-carrier protein] <=> But-2-enoyl-[acyl-carrier protein] + H2O (R04428, EC 4.2.1.59). Catalysed by 3-hydroxyacyl-[acyl-carrier-protein] dehydratase: fabZ (I5818_24385).
4) But-2-enoyl-[acyl-carrier protein] => Butyryl-[acp]. Butyryl-[acp] + NAD+ <=> But-2-enoyl-[acyl-carrier protein] + NADH + H+ (R04429, EC 1.3.1.9). Catalysed by enoyl-[acyl-carrier protein] reductase I: fabI (I5818_17250). Alternatively: Butyryl-[acp] + NADP+ <=> But-2-enoyl-[acyl-carrier protein] + NADPH + H+ (R04430, EC 1.3.1.10, 1.3.1.104). Catalysed by enoyl-[acyl-carrier protein] reductase I: fabI; enoyl-[acyl-carrier protein] reductase III: fabL (I5818_19755).
5) Butyryl-[acp] + Malonyl-[acyl-carrier protein] => 3-Oxohexanoyl-[acp]. Butyryl-[acp] + Malonyl-[acyl-carrier protein] <=> 3-Oxohexanoyl-[acp] + CO2 + Acyl-carrier protein (R04952, EC 2.3.1.179). Catalysed by 3-oxoacyl-[acyl-carrier-protein] synthase II: fabF.
6) 3-Oxohexanoyl-[acp] => (3R)-3-Hydroxyhexanoyl-[acyl-carrier protein]. (3R)-3-Hydroxyhexanoyl-[acyl-carrier protein] + NADP+ <=> 3-Oxohexanoyl-[acp] + NADPH + H+ (R04953, EC 1.1.1.100). Catalysed by 3-oxoacyl-[acyl-carrier protein] reductase: I5818_02780, I5818_09920, I5818_15455, fabG, I5818_16845, I5818_18475, I5818_18975, I5818_20080, I5818_20415, I5818_22800.
7) (3R)-3-Hydroxyhexanoyl-[acyl-carrier protein] => trans-Hex-2-enoyl-[acp]. (3R)-3-Hydroxyhexanoyl-[acyl-carrier protein] <=> trans-Hex-2-enoyl-[acp] + H2O (R04954, EC 4.2.1.59). Catalysed by 3-hydroxyacyl-[acyl-carrier-protein] dehydratase: fabZ.
8) trans-Hex-2-enoyl-[acp] => Hexanoyl-[acp]. Hexanoyl-[acp] + NAD+ <=> trans-Hex-2-enoyl-[acp] + NADH + H+ (R04955, EC 1.3.1.9). Catalysed by enoyl-[acyl-carrier protein] reductase I: fabI. Alternatively: Hexanoyl-[acp] + NADP+ <=> trans-Hex-2-enoyl-[acp] + NADPH + H+ (R04956, EC 1.3.1.10, 1.3.1.104). Catalysed by enoyl-[acyl-carrier protein] reductase I: fabI; enoyl-[acyl-carrier protein] reductase III: fabL.
9) Hexanoyl-[acp] + Malonyl-[acyl-carrier protein] => 3-Oxooctanoyl-[acp]. Hexanoyl-[acp] + Malonyl-[acyl-carrier protein] <=> 3-Oxooctanoyl-[acp] + CO2 + Acyl-carrier protein (R04957, EC 2.3.1.179). Catalysed by 3-oxoacyl-[acyl-carrier-protein] synthase II: fabF.
10) 3-Oxooctanoyl-[acp] => (3R)-3-Hydroxyoctanoyl-[acyl-carrier protein]. (3R)-3-Hydroxyoctanoyl-[acyl-carrier protein] + NADP+ <=> 3-Oxooctanoyl-[acp] + NADPH + H+ (R04536, EC 1.1.1.100). Catalysed by 3-oxoacyl-[acyl-carrier protein] reductase: I5818_02780, I5818_09920, I5818_15455, fabG, I5818_16845, I5818_18475, I5818_18975, I5818_20080, I5818_20415, I5818_22800.
11) (3R)-3-Hydroxyoctanoyl-[acyl-carrier protein] => trans-Oct-2-enoyl-[acp]. (3R)-3-Hydroxyoctanoyl-[acyl-carrier protein] <=> trans-Oct-2-enoyl-[acp] + H2O (R04537, EC 4.2.1.59). Catalysed by 3-hydroxyacyl-[acyl-carrier-protein] dehydratase: fabZ.
12) trans-Oct-2-enoyl-[acp] => Octanoyl-[acp]. Octanoyl-[acp] + NAD+ <=> trans-Oct-2-enoyl-[acp] + NADH + H+ (R04958, EC 1.3.1.9). Catalysed by enoyl-[acyl-carrier protein] reductase I: fabI. Alternatively: Octanoyl-[acp] + NADP+ <=> trans-Oct-2-enoyl-[acp] + NADPH + H+ (R04959, EC 1.3.1.10, 1.3.1.104). Catalysed by enoyl-[acyl-carrier protein] reductase I: fabI; enoyl-[acyl-carrier protein] reductase III: fabL.
13) Octanoyl-[acp] + Malonyl-[acyl-carrier protein] => 3-Oxodecanoyl-[acp]. Octanoyl-[acp] + Malonyl-[acyl-carrier protein] <=> 3-Oxodecanoyl-[acp] + CO2 + Acyl-carrier protein (R04960, EC 2.3.1.179). Catalysed by 3-oxoacyl-[acyl-carrier-protein] synthase II: fabF.
14) 3-Oxodecanoyl-[acp] => (3R)-3-Hydroxydecanoyl-[acyl-carrier protein]. (3R)-3-Hydroxydecanoyl-[acyl-carrier protein] + NADP+ <=> 3-Oxodecanoyl-[acp] + NADPH (R04534, EC 1.1.1.100). Catalysed by 3-oxoacyl-[acyl-carrier protein] reductase: I5818_02780, I5818_09920, I5818_15455, fabG, I5818_16845, I5818_18475, I5818_18975, I5818_20080, I5818_20415, I5818_22800.
15) (3R)-3-Hydroxydecanoyl-[acyl-carrier protein] => trans-Dec-2-enoyl-[acp]. (3R)-3-Hydroxydecanoyl-[acyl-carrier protein] <=> trans-Dec-2-enoyl-[acp] + H2O (R04535, EC 4.2.1.59). Catalysed by 3-hydroxyacyl-[acyl-carrier-protein] dehydratase: fabZ.
16) trans-Dec-2-enoyl-[acp] => Decanoyl-[acp]. Decanoyl-[acp] + NAD+ <=> trans-Dec-2-enoyl-[acp] + NADH + H+ (R04961, EC 1.3.1.9). Catalysed by enoyl-[acyl-carrier protein] reductase I: fabI. Alternatively: Decanoyl-[acp] + NADP+ <=> trans-Dec-2-enoyl-[acp] + NADPH + H+ (R04962, EC 1.3.1.10, 1.3.1.104). Catalysed by enoyl-[acyl-carrier protein] reductase I: fabI; enoyl-[acyl-carrier protein] reductase III: fabL.
17) Decanoyl-[acp] + Malonyl-[acyl-carrier protein] => 3-Oxododecanoyl-[acp]. Decanoyl-[acp] + Malonyl-[acyl-carrier protein] <=> 3-Oxododecanoyl-[acp] + CO2 + Acyl-carrier protein (R04963, EC 2.3.1.179). Catalysed by 3-oxoacyl-[acyl-carrier-protein] synthase II: fabF.
18) 3-Oxododecanoyl-[acp] => (3R)-3-Hydroxydodecanoyl-[acyl-carrier protein]. (3R)-3-Hydroxydodecanoyl-[acyl-carrier protein] + NADP+ <=> 3-Oxododecanoyl-[acp] + NADPH + H+ (R04964, EC 1.1.1.100). Catalysed by 3-oxoacyl-[acyl-carrier protein] reductase: I5818_02780, I5818_09920, I5818_15455, fabG, I5818_16845, I5818_18475, I5818_18975, I5818_20080, I5818_20415, I5818_22800.
19) (3R)-3-Hydroxydodecanoyl-[acyl-carrier protein] => trans-Dodec-2-enoyl-[acp]. (3R)-3-Hydroxydodecanoyl-[acyl-carrier protein] <=> trans-Dodec-2-enoyl-[acp] + H2O (R04965, EC 4.2.1.59). Catalysed by 3-hydroxyacyl-[acyl-carrier-protein] dehydratase: fabZ.
20) trans-Dodec-2-enoyl-[acp] => Dodecanoyl-[acyl-carrier protein]. Dodecanoyl-[acyl-carrier protein] + NAD+ <=> trans-Dodec-2-enoyl-[acp] + NADH + H+ (R04724, EC 1.3.1.9). Catalysed by enoyl-[acyl-carrier protein] reductase I: fabI. Alternatively: Dodecanoyl-[acyl-carrier protein] + NADP+ <=> trans-Dodec-2-enoyl-[acp] + NADPH + H+ (R04725, EC 1.3.1.10, 1.3.1.104). Catalysed by enoyl-[acyl-carrier protein] reductase I: fabI; enoyl-[acyl-carrier protein] reductase III: fabL.
21) Dodecanoyl-[acyl-carrier protein] + Malonyl-[acyl-carrier protein] => 3-Oxotetradecanoyl-[acp]. Dodecanoyl-[acyl-carrier protein] + Malonyl-[acyl-carrier protein] <=> 3-Oxotetradecanoyl-[acp] + CO2 + Acyl-carrier protein (R04726, EC 2.3.1.179). Catalysed by 3-oxoacyl-[acyl-carrier-protein] synthase II: fabF.
22) 3-Oxotetradecanoyl-[acp] => (3R)-3-Hydroxytetradecanoyl-[acyl-carrier protein]. (3R)-3-Hydroxytetradecanoyl-[acyl-carrier protein] + NADP+ <=> 3-Oxotetradecanoyl-[acp] + NADPH + H+ (R04566, EC 1.1.1.100). Catalysed by 3-oxoacyl-[acyl-carrier protein] reductase: I5818_02780, I5818_09920, I5818_15455, fabG, I5818_16845, I5818_18475, I5818_18975, I5818_20080, I5818_20415, I5818_22800.
23) (3R)-3-Hydroxytetradecanoyl-[acyl-carrier protein] => trans-Tetradec-2-enoyl-[acp]. (3R)-3-Hydroxytetradecanoyl-[acyl-carrier protein] <=> trans-Tetradec-2-enoyl-[acp] + H2O (R04568, EC 4.2.1.59). Catalysed by 3-hydroxyacyl-[acyl-carrier-protein] dehydratase: fabZ.
24) trans-Tetradec-2-enoyl-[acp] => Tetradecanoyl-[acp]. Tetradecanoyl-[acp] + NAD+ <=> trans-Tetradec-2-enoyl-[acp] + NADH + H+ (R04966, EC 1.3.1.9). Catalysed by enoyl-[acyl-carrier protein] reductase I: fabI. Alternatively: Tetradecanoyl-[acp] + NADP+ <=> trans-Tetradec-2-enoyl-[acp] + NADPH + H+ (R04967, EC 1.3.1.10, 1.3.1.104). Catalysed by enoyl-[acyl-carrier protein] reductase I: fabI; enoyl-[acyl-carrier protein] reductase III: fabL.
25) Tetradecanoyl-[acp] + Malonyl-[acyl-carrier protein] => 3-Oxohexadecanoyl-[acp]. Tetradecanoyl-[acp] + Malonyl-[acyl-carrier protein] <=> 3-Oxohexadecanoyl-[acp] + CO2 + Acyl-carrier protein (R04968, EC 2.3.1.179). Catalysed by 3-oxoacyl-[acyl-carrier-protein] synthase II: fabF.
26) 3-Oxohexadecanoyl-[acp] => (3R)-3-Hydroxypalmitoyl-[acyl-carrier protein]. (3R)-3-Hydroxypalmitoyl-[acyl-carrier protein] + NADP+ <=> 3-Oxohexadecanoyl-[acp] + NADPH + H+ (R04543, EC 1.1.1.100). Catalysed by 3-oxoacyl-[acyl-carrier protein] reductase: I5818_02780, I5818_09920, I5818_15455, fabG, I5818_16845, I5818_18475, I5818_18975, I5818_20080, I5818_20415, I5818_22800.
27) (3R)-3-Hydroxypalmitoyl-[acyl-carrier protein] => trans-Hexadec-2-enoyl-[acp]. (3R)-3-Hydroxypalmitoyl-[acyl-carrier protein] <=> trans-Hexadec-2-enoyl-[acp] + H2O (R04544, EC 4.2.1.59). Catalysed by 3-hydroxyacyl-[acyl-carrier-protein] dehydratase: fabZ.
28) trans-Hexadec-2-enoyl-[acp] => Hexadecanoyl-[acp]. Hexadecanoyl-[acp] + NAD+ <=> trans-Hexadec-2-enoyl-[acp] + NADH + H+ (R04969, EC 1.3.1.9). Catalysed by enoyl-[acyl-carrier protein] reductase I: fabI. Alternatively: Hexadecanoyl-[acp] + NADP+ <=> trans-Hexadec-2-enoyl-[acp] + NADPH + H+ (R04970, EC 1.3.1.10, 1.3.1.104). Catalysed by enoyl-[acyl-carrier protein] reductase I: fabI; enoyl-[acyl-carrier protein] reductase III: fabL.

## beta-Oxidation (module M00087, complete in this genome)
1) Palmitoyl-CoA => trans-Hexadec-2-enoyl-CoA. Palmitoyl-CoA + FAD <=> trans-Hexadec-2-enoyl-CoA + FADH2 (R01279, EC 1.3.8.7). Catalysed by acyl-CoA dehydrogenase: I5818_02245.
2) trans-Hexadec-2-enoyl-CoA <=> (S)-3-Hydroxyhexadecanoyl-CoA. (S)-3-Hydroxyhexadecanoyl-CoA <=> trans-Hexadec-2-enoyl-CoA + H2O (R04738, EC 4.2.1.17). Catalysed by enoyl-CoA hydratase: I5818_18815; enoyl-CoA hydratase: I5818_08435.
3) (S)-3-Hydroxyhexadecanoyl-CoA <=> 3-Oxopalmitoyl-CoA. (S)-3-Hydroxyhexadecanoyl-CoA + NAD+ <=> 3-Oxopalmitoyl-CoA + NADH + H+ (R04737, EC 1.1.1.35). Catalysed by 3-hydroxyacyl-CoA dehydrogenase: I5818_01225; 3-hydroxyacyl-CoA dehydrogenase: I5818_07005.
4) 3-Oxopalmitoyl-CoA <=> Tetradecanoyl-CoA + Acetyl-CoA. Tetradecanoyl-CoA + Acetyl-CoA <=> CoA + 3-Oxopalmitoyl-CoA (R03991, EC 2.3.1.16). Catalysed by acetyl-CoA acyltransferase: I5818_02250, I5818_07010.
5) Tetradecanoyl-CoA => trans-Tetradec-2-enoyl-CoA. Tetradecanoyl-CoA + FAD <=> trans-Tetradec-2-enoyl-CoA + FADH2 (R03990, EC 1.3.8.7). Catalysed by acyl-CoA dehydrogenase: I5818_02245.
6) trans-Tetradec-2-enoyl-CoA <=> (S)-3-Hydroxytetradecanoyl-CoA. (S)-3-Hydroxytetradecanoyl-CoA <=> trans-Tetradec-2-enoyl-CoA + H2O (R04740, EC 4.2.1.17). Catalysed by enoyl-CoA hydratase: I5818_18815; enoyl-CoA hydratase: I5818_08435.
7) (S)-3-Hydroxytetradecanoyl-CoA <=> 3-Oxotetradecanoyl-CoA. (S)-3-Hydroxytetradecanoyl-CoA + NAD+ <=> 3-Oxotetradecanoyl-CoA + NADH (R04739, EC 1.1.1.35). Catalysed by 3-hydroxyacyl-CoA dehydrogenase: I5818_01225; 3-hydroxyacyl-CoA dehydrogenase: I5818_07005.
8) 3-Oxotetradecanoyl-CoA <=> Lauroyl-CoA + Acetyl-CoA. Lauroyl-CoA + Acetyl-CoA <=> CoA + 3-Oxotetradecanoyl-CoA (R03858, EC 2.3.1.16). Catalysed by acetyl-CoA acyltransferase: I5818_02250, I5818_07010.
9) Lauroyl-CoA => 2-trans-Dodecenoyl-CoA. Lauroyl-CoA + FAD <=> 2-trans-Dodecenoyl-CoA + FADH2 (R03857, EC 1.3.8.7). Catalysed by acyl-CoA dehydrogenase: I5818_02245.
10) 2-trans-Dodecenoyl-CoA <=> (S)-3-Hydroxydodecanoyl-CoA. (S)-3-Hydroxydodecanoyl-CoA <=> 2-trans-Dodecenoyl-CoA + H2O (R04170, EC 4.2.1.17). Catalysed by enoyl-CoA hydratase: I5818_18815; enoyl-CoA hydratase: I5818_08435.
11) (S)-3-Hydroxydodecanoyl-CoA <=> 3-Oxododecanoyl-CoA. (S)-3-Hydroxydodecanoyl-CoA + NAD+ <=> 3-Oxododecanoyl-CoA + NADH + H+ (R04741, EC 1.1.1.35). Catalysed by 3-hydroxyacyl-CoA dehydrogenase: I5818_01225; 3-hydroxyacyl-CoA dehydrogenase: I5818_07005.
12) 3-Oxododecanoyl-CoA <=> Decanoyl-CoA + Acetyl-CoA. Decanoyl-CoA + Acetyl-CoA <=> CoA + 3-Oxododecanoyl-CoA (R04742, EC 2.3.1.16). Catalysed by acetyl-CoA acyltransferase: I5818_02250, I5818_07010.
13) Decanoyl-CoA => trans-Dec-2-enoyl-CoA. Decanoyl-CoA + FAD <=> trans-Dec-2-enoyl-CoA + FADH2 (R04754, EC 1.3.8.7). Catalysed by acyl-CoA dehydrogenase: I5818_02245.
14) trans-Dec-2-enoyl-CoA <=> (S)-Hydroxydecanoyl-CoA. (S)-Hydroxydecanoyl-CoA <=> trans-Dec-2-enoyl-CoA + H2O (R04744, EC 4.2.1.17). Catalysed by enoyl-CoA hydratase: I5818_18815; enoyl-CoA hydratase: I5818_08435.
15) (S)-Hydroxydecanoyl-CoA <=> 3-Oxodecanoyl-CoA. (S)-Hydroxydecanoyl-CoA + NAD+ <=> 3-Oxodecanoyl-CoA + NADH + H+ (R04743, EC 1.1.1.35). Catalysed by 3-hydroxyacyl-CoA dehydrogenase: I5818_01225; 3-hydroxyacyl-CoA dehydrogenase: I5818_07005.
16) 3-Oxodecanoyl-CoA <=> Octanoyl-CoA + Acetyl-CoA. Octanoyl-CoA + Acetyl-CoA <=> CoA + 3-Oxodecanoyl-CoA (R03778, EC 2.3.1.16). Catalysed by acetyl-CoA acyltransferase: I5818_02250, I5818_07010.
17) Octanoyl-CoA => trans-Oct-2-enoyl-CoA. Octanoyl-CoA + FAD <=> trans-Oct-2-enoyl-CoA + FADH2 (R03777, EC 1.3.8.7). Catalysed by acyl-CoA dehydrogenase: I5818_02245.
18) trans-Oct-2-enoyl-CoA <=> (S)-3-Hydroxyoctanoyl-CoA. (S)-3-Hydroxyoctanoyl-CoA <=> trans-Oct-2-enoyl-CoA + H2O (R04746, EC 4.2.1.17). Catalysed by enoyl-CoA hydratase: I5818_18815; enoyl-CoA hydratase: I5818_08435.
19) (S)-3-Hydroxyoctanoyl-CoA <=> 3-Oxooctanoyl-CoA. (S)-3-Hydroxyoctanoyl-CoA + NAD+ <=> 3-Oxooctanoyl-CoA + NADH + H+ (R04745, EC 1.1.1.35). Catalysed by 3-hydroxyacyl-CoA dehydrogenase: I5818_01225; 3-hydroxyacyl-CoA dehydrogenase: I5818_07005.
20) 3-Oxooctanoyl-CoA <=> Hexanoyl-CoA + Acetyl-CoA. Hexanoyl-CoA + Acetyl-CoA <=> CoA + 3-Oxooctanoyl-CoA (R04747, EC 2.3.1.16). Catalysed by acetyl-CoA acyltransferase: I5818_02250, I5818_07010.
21) Hexanoyl-CoA => trans-Hex-2-enoyl-CoA. Hexanoyl-CoA + FAD <=> trans-Hex-2-enoyl-CoA + FADH2 (R04751, EC 1.3.8.1, 1.3.8.7). Catalysed by butyryl-CoA dehydrogenase: I5818_24640; acyl-CoA dehydrogenase: I5818_02245.
22) trans-Hex-2-enoyl-CoA <=> (S)-Hydroxyhexanoyl-CoA. (S)-Hydroxyhexanoyl-CoA <=> trans-Hex-2-enoyl-CoA + H2O (R04749, EC 4.2.1.17). Catalysed by enoyl-CoA hydratase: I5818_18815.
23) (S)-Hydroxyhexanoyl-CoA <=> 3-Oxohexanoyl-CoA. (S)-Hydroxyhexanoyl-CoA + NAD+ <=> 3-Oxohexanoyl-CoA + NADH + H+ (R04748, EC 1.1.1.35). Catalysed by 3-hydroxyacyl-CoA dehydrogenase: I5818_01225; 3-hydroxyacyl-CoA dehydrogenase: I5818_07005.
24) 3-Oxohexanoyl-CoA <=> Butanoyl-CoA + Acetyl-CoA. Acetyl-CoA + Butanoyl-CoA <=> CoA + 3-Oxohexanoyl-CoA (R01177, EC 2.3.1.16, 2.3.1.9). Catalysed by acetyl-CoA C-acetyltransferase: I5818_09965, I5818_14540, I5818_24655; acetyl-CoA acyltransferase: I5818_02250, I5818_07010.
25) Butanoyl-CoA <=> Crotonoyl-CoA. Butanoyl-CoA + FAD <=> FADH2 + Crotonoyl-CoA (R01175, EC 1.3.8.1, 1.3.8.7). Catalysed by butyryl-CoA dehydrogenase: I5818_24640; acyl-CoA dehydrogenase: I5818_02245.
26) Crotonoyl-CoA <=> (S)-3-Hydroxybutanoyl-CoA. (S)-3-Hydroxybutanoyl-CoA <=> Crotonoyl-CoA + H2O (R03026, EC 4.2.1.17). Catalysed by enoyl-CoA hydratase: I5818_18815; enoyl-CoA hydratase: I5818_08435.
27) (S)-3-Hydroxybutanoyl-CoA <=> Acetoacetyl-CoA. (S)-3-Hydroxybutanoyl-CoA + NAD+ <=> Acetoacetyl-CoA + NADH + H+ (R01975, EC 1.1.1.35). Catalysed by 3-hydroxyacyl-CoA dehydrogenase: I5818_01225; 3-hydroxyacyl-CoA dehydrogenase: I5818_07005.
28) Acetoacetyl-CoA <=> Acetyl-CoA. 2 Acetyl-CoA <=> CoA + Acetoacetyl-CoA (R00238, EC 2.3.1.16, 2.3.1.9). Catalysed by acetyl-CoA C-acetyltransferase: I5818_09965, I5818_14540, I5818_24655; acetyl-CoA acyltransferase: I5818_02250, I5818_07010.

## Fatty acid biosynthesis, initiation (module M00082, complete in this genome)
1) Acetyl-CoA => Malonyl-CoA. ATP + Acetyl-CoA + HCO3- <=> ADP + Orthophosphate + Malonyl-CoA (R00742, EC 6.4.1.2). Catalysed by acetyl-CoA carboxylase, biotin carboxylase subunit: accC (I5818_09655), I5818_16340; acetyl-CoA carboxylase carboxyl transferase subunit alpha: accA (I5818_08230); acetyl-CoA carboxylase carboxyl transferase subunit beta: I5818_08225; acetyl-CoA carboxylase biotin carboxyl carrier protein: accB (I5818_09650), I5818_16335.
2) Malonyl-CoA => Malonyl-[acyl-carrier protein]. Malonyl-CoA + Acyl-carrier protein <=> CoA + Malonyl-[acyl-carrier protein] (R01626, EC 2.3.1.39). Catalysed by [acyl-carrier-protein] S-malonyltransferase: fabD (I5818_15980).
3) From the substrate of step 1: Acetyl-CoA => Acetyl-[acyl-carrier protein]. Reaction R01624. No gene is listed for this step.
4) Acetyl-[acyl-carrier protein] + Malonyl-[acyl-carrier protein] => Acetoacetyl-[acp]. Reaction R04355 (fabF), as in step 1 of module M00083.
* Alternative to steps 3-4: Acetyl-CoA + Malonyl-[acyl-carrier protein] => Acetoacetyl-[acp]. Acetyl-CoA + Malonyl-[acyl-carrier protein] <=> Acetoacetyl-[acp] + CoA + CO2 (R10707, EC 2.3.1.180). Catalysed by 3-oxoacyl-[acyl-carrier-protein] synthase III: I5818_01770, I5818_04930, I5818_17400, I5818_19465, I5818_21295.

## Further reactions
* Hexadecanoic acid => Palmitoyl-CoA. ATP + Hexadecanoic acid + CoA <=> AMP + Palmitoyl-CoA + Diphosphate (R01280, EC 6.2.1.3). Catalysed by long-chain-fatty-acid---CoA ligase: I5818_08425, I5818_14535, I5818_17625.
* Hexadecanoyl-[acp] => 3-Oxostearoyl-[acp]. Hexadecanoyl-[acp] + Malonyl-[acyl-carrier protein] <=> 3-Oxostearoyl-[acp] + Acyl-carrier protein + CO2 (R07762, EC 2.3.1.179). Catalysed by 3-oxoacyl-[acyl-carrier-protein] synthase II: fabF.
* 3-Oxostearoyl-[acp] => (3R)-3-Hydroxyoctadecanoyl-[acyl-carrier protein]. 3-Oxostearoyl-[acp] + NADPH + H+ <=> (3R)-3-Hydroxyoctadecanoyl-[acyl-carrier protein] + NADP+ (R07763, EC 1.1.1.100). Catalysed by 3-oxoacyl-[acyl-carrier protein] reductase: I5818_02780, I5818_09920, I5818_15455, fabG, I5818_16845, I5818_18475, I5818_18975, I5818_20080, I5818_20415, I5818_22800.
* (3R)-3-Hydroxyoctadecanoyl-[acyl-carrier protein] => (2E)-Octadecenoyl-[acp]. (3R)-3-Hydroxyoctadecanoyl-[acyl-carrier protein] <=> (2E)-Octadecenoyl-[acp] + H2O (R07764, EC 2.3.1.-, 4.2.1.-). Catalysed by 3-hydroxyacyl-[acyl-carrier-protein] dehydratase: fabZ.
* (2E)-Octadecenoyl-[acp] => Octadecanoyl-[acyl-carrier protein]. (2E)-Octadecenoyl-[acp] + NADH + H+ <=> Octadecanoyl-[acyl-carrier protein] + NAD+ (R07765, EC 1.3.1.9). Catalysed by enoyl-[acyl-carrier protein] reductase I: fabI.

## Modules complete in this genome
* beta-Oxidation, acyl-CoA synthesis (M00086)
* Fatty acid biosynthesis, initiation (M00082)
* Fatty acid biosynthesis, elongation (M00083)
* beta-Oxidation (M00087)
